Pentose and glucuronate interconversions in Limosilactobacillus mucosae
Subsystem of Lactobacillus mucosae strain WCC8 (Tjmoutinho/Lactobacillus), a genome-scale metabolic model of Limosilactobacillus mucosae. It holds 11 reactions and 18 genes.
The model file names no subsystems; reactions are grouped by the subsystem or pathway that their identifiers have in BiGG, VMH, KEGG or MetaCyc, so a group may be only a fragment of its pathway.

reaction | equation | compartment | EC | gene rule | PMID
rxn01114_c: ATP:D-ribulose 5-phosphotransferase | ATP + D-Ribulose <=> ADP + H+ + D-Ribulose5-phosphate | cytosol | 2.7.1.16, 2.7.1.47 | 97478_._20_._peg_._61 or 97478_._20_._peg_._971 | -
rxn01044_c: D-xylose aldose-ketose-isomerase | Xylose <=> D-Lyxulose | cytosol | 5.3.1.5 | 97478_._20_._peg_._925 or (97478_._20_._peg_._1248 or 97478_._20_._peg_._1818 or 97478_._20_._peg_._66 or 97478_._20_._peg_._913) | -
rxn01199_c: ATP:D-xylulose 5-phosphotransferase | ATP + D-Lyxulose <=> ADP + H+ + D-Xylulose5-phosphate | cytosol | 2.7.1.17 | 97478_._20_._peg_._924 | -
rxn04082_c: L-ribulose-5-phosphate 4-epimerase | L-ribulose-5-phosphate <=> D-Xylulose5-phosphate | cytosol | 5.1.3.4 | 97478_._20_._peg_._62 | -
rxn00213_c: UTP:alpha-D-glucose-1-phosphate uridylyltransferase | UTP + Glucose-1-phosphate <=> PPi + UDP-glucose | cytosol | 2.7.7.9 | 97478_._20_._peg_._512 | -
rxn01124_c: 2-Dehydro-3-deoxy-D-gluconate:NAD+ 5-oxidoreductase | NAD + 2-keto-3-deoxygluconate <=> NADH + H+ + 2,5-Diketo-3-deoxy-D-gluconate | cytosol | 1.1.1.125, 1.1.1.127 | 97478_._20_._peg_._1562 or 97478_._20_._peg_._1562 | -
rxn01291_c: L-Arabitol:NADP+ 1-oxidoreductase | NADP + L-Lyxitol <=> NADPH + H+ + L-Arabinose | cytosol | 1.1.1.21 | 97478_._20_._peg_._1244 or 97478_._20_._peg_._1397 or 97478_._20_._peg_._1442 | -
rxn01292_c: L-Arabinose aldose-ketose-isomerase | L-Arabinose <=> L-Ribulose | cytosol | 5.3.1.4 | 97478_._20_._peg_._65 or 97478_._20_._peg_._1834 | -
rxn01763_c: ATP:L-ribulose 5-phosphotransferase | ATP + L-Ribulose <=> ADP + H+ + L-ribulose-5-phosphate | cytosol | 2.7.1.16 | 97478_._20_._peg_._61 | -
rxn02321_c: L-ribulose-5-phosphate 3-epimerase | L-ribulose-5-phosphate <=> L-Xylulose 5-phosphate | cytosol | 5.-.-.-, 5.1.3.1, 5.1.3.22 | 97478_._20_._peg_._1474 | -
rxn01308_c: L-xylulose 1-phosphate glycolaldehyde-lyase (glycerone-phosphate-forming) | L-Xylulose 1-phosphate <=> Glycerone-phosphate + Glycolaldehyde | cytosol | 4.1.2.19 | 97478_._20_._peg_._1409 | -